AGORA 1.03 Propionibacterium acnes KPA171202: genome-scale metabolic model of Propionibacterium acnes KPA171202
AGORA reconstructs the metabolism of human gut microbes semi-automatically (Magnusdottir et al. 2017, PMID 27893703).

The model has 1323 reactions, 1134 metabolites and 790 genes. Metabolites by compartment: cytosol 997, extracellular space 137.

Subsystems (reactions, genes):
- Transport, extracellular: 150, 104
- Exchange/demand reaction: 147, 105
- Glycerophospholipid metabolism: 131, 23
- Fatty acid synthesis: 115, 10
- Nucleotide interconversion: 68, 32
- Vitamin B12 metabolism: 35, 30
- Valine, leucine, and isoleucine metabolism: 32, 23
- Folate metabolism: 32, 20
- Glycolysis/gluconeogenesis: 31, 38
- Cell wall biosynthesis: 31, 17
- Lipopolysaccharide biosynthesis: 30, 2
- Arginine and proline metabolism: 25, 21
- Pentose phosphate pathway: 22, 23
- Ubiquinone and other terpenoid-quinone biosynthesis: 21, 12
- Citric acid cycle: 19, 26
- Pyruvate metabolism: 18, 18
- Peptide metabolism: 18, 7
- Starch and sucrose metabolism: 17, 14
- Glycine, serine, alanine, and threonine metabolism: 17, 22
- Histidine metabolism: 17, 19
- Aminosugar metabolism: 16, 15
- Vitamin B2 metabolism: 15, 11
- Terpenoid backbone biosynthesis: 15, 8
- NAD metabolism: 15, 15
- Phenylalanine metabolism: 14, 16
- Methionine and cysteine metabolism: 13, 13
- Thiamine metabolism: 13, 9
- Reactions with no subsystem: 13, 33
- Pyrimidine catabolism: 13, 8
- Pentose and glucuronate interconversions: 12, 12
- Purine synthesis: 12, 11
- Pyrimidine synthesis: 12, 14
- CoA synthesis: 11, 10
- Alanine and aspartate metabolism: 11, 9
- Fructose and mannose metabolism: 11, 11
- Propanoate metabolism: 10, 10
- Lysine metabolism: 10, 6
- Purine catabolism: 10, 6
- Heme synthesis: 10, 11
- Glutamate metabolism: 9, 13
- Vitamin B6 metabolism: 8, 11
- Inositol phosphate metabolism: 7, 9
- Tyrosine metabolism: 7, 11
- Galactose metabolism: 7, 7
- Tryptophan metabolism: 7, 7
- Urea cycle: 6, 4
- Biotin metabolism: 6, 6
- Plant polysaccharide degradation: 6, 6
- Oxidative phosphorylation: 5, 7
- Unassigned: 5, 4
- Nucleotide salvage pathway: 4, 5
- Cholesterol metabolism: 4, 1
- Sulfur metabolism: 4, 5
- beta-Alanine metabolism: 2, 2
- Fatty acid oxidation: 2, 3
- Glyoxylate and dicarboxylate metabolism: 2, 0
- Nucleotide sugar metabolism: 2, 0
- tRNA Charging: 2, 2
- Nitrogen metabolism: 2, 5
- Miscellaneous: 2, 1
- Bile acid synthesis: 2, 4
- ROS detoxification: 2, 3
- Butanoate metabolism: 1, 1
- Glutathione metabolism: 1, 7
- Tetrahydrobiopterin metabolism: 1, 1
- Squalene and cholesterol synthesis: 1, 1
- O-Glycan degradation: 1, 1
- Vitamin A metabolism: 1, 3
- Others: 1, 1
- CoA catabolism: 1, 1

Biomass reaction biomass432: 0.0030965 10-Formyltetrahydrofolate + 0.0030965 2-Demethylmenaquinone 8 + 0.0030965 5-Methyltetrahydrofolate + 0.0030965 acyl carrier protein + 0.025011 Peptidoglycan polymer (n subunits) + 0.0030965 Adenosylcobalamin + 0.42793 L-alanine + 0.0030965 S-Adenosyl-L-methionine + 0.2467 L-argininium(1+) + 0.20083 L-asparagine + 0.20083 L-aspartate(1-) + 40.1102 ATP + 0.0030965 calcium(2+) + 0.0030965 Chloride + 0.010648 cardiolipin (tetraoctadecanoyl, n-C18:0) + 0.010648 cardiolipin (14-methyl-hexadecanoyl, anteiso-C17) + 0.010648 cardiolipin (15-methyl-hexadecanoyl, iso-C17) + 0.0030965 Coenzyme A + 0.0030965 Co2+ + 0.025011 core oligosaccharide lipid A + 0.084104 CTP + 0.0030965 Cu2+ + 0.076146 L-cysteine + 0.012812 dATP + 0.019226 dCTP + 0.019226 dGTP + DNA replication + 0.012812 dTTP + 0.0030965 Flavin adenine dinucleotide oxidized + 0.0030965 Fe2+ + 0.0030965 Fe3+ + 0.21909 L-glutamine + 0.21909 L-glutamate(1-) + 0.50987 Glycine + 0.0030965 Reduced glutathione + 0.13541 GTP + 35.5403 Water + 0.079264 L-histidine + 0.2418 L-isoleucine + 0.0030965 potassium + 0.37539 L-leucine + 0.28544 L-lysinium(1+) + 0.1278 L-methionine + 0.0030965 magnesium + 0.0030965 Mn2+ + 0.0030965 Menaquinone 8 + 0.0030965 Nicotinamide adenine dinucleotide + 0.0030965 Nicotinamide adenine dinucleotide phosphate + 0.010648 phosphatidylethanolamine (dioctadecanoyl, n-C18:0) + 0.010648 Phosphatidylethanolamine (14-methyl-hexadecanoyl, anteiso-C17) + 0.010648 Phosphatidylethanolamine (15-methyl-hexadecanoyl, iso-C17) + 0.010648 Phosphatidylglycerol (dioctadecanoyl, n-C18:0) + 0.010648 Phosphatidylglycerol (14-methyl-hexadecanoyl, anteiso-C17) + 0.010648 Phosphatidylglycerol (15-methyl-hexadecanoyl, iso-C17) + 0.15452 L-phenylalanine + 0.0030965 Protoheme + 0.18435 L-proline + Protein biosynthesis + 0.0030965 Putrescine + 0.0030965 Pyridoxal 5-phosphate + 0.0030965 Ubiquinone-8 + 0.0030965 Riboflavin + RNA transcription + 0.17946 L-serine + 0.0030965 Siroheme + 0.0030965 sulfate + 0.0030965 Spermidine + 0.0030965 5,6,7,8-Tetrahydrofolate + 0.0030965 Thiamine diphosphate + 0.21107 L-threonine + 0.047202 L-tryptophan + 0.12068 L-tyrosine + 0.025011 Undecaprenyl diphosphate + 0.090832 UTP + 0.35223 L-valine + 0.0030965 Zinc => 0.025011 Peptidoglycan polymer (n-1 subunits) + 40 ADP + 0.0030965 apoprotein + Produced biomass + 0.0030965 Cobinamide + 0.0030965 5,6-Dimethylbenzimidazole + 40 proton + 39.9969 hydrogenphosphate + 0.48459 Diphosphate